One subsystem of Nostoc-punctiforme (paromita98/RECONSTRUCTION-OF-GENOME-SCALE-METABOLIC-MODEL), a genome-scale metabolic model of Nostoc punctiforme: 3 reactions and 3 genes.

reaction | equation | compartment | EC | gene rule | PMID
chlorophyllide-a:phytyl-diphosphate phytyltransferase | H+ + Phytyl diphosphate + Chlorophyllide <-> PPi + Chlorophyll a | cytosol | 2.5.1.62 | NC_010628_1_5630420_5629482 | -
7(1)-hydroxychlorophyllide-a,NADPH:oxygen 7(1)-oxidoreductase | H+ + O2 + NADPH + 7-Hydroxychlorophyllide a -> 2 H2O + NADP + Chlorophyllide b | cytosol | 1.14.13.122, 1.13.12.14 | NC_010628_1_2289565_2290803 or NC_010628_1_8045393_8044077 | -
chlorophyllide-b:phytyl-diphosphate phytyltransferase | Phytyl diphosphate + Chlorophyllide b <-> PPi + H+ + Chlorophyll b | cytosol | 2.5.1.62 | NC_010628_1_5630420_5629482 | -

Genes: NC_010628_1_5630420_5629482, NC_010628_1_2289565_2290803, NC_010628_1_8045393_8044077

Subsystem: chlorophyll b2 biosynthesis